Fatty Acid Degradation in Wolbachia endosymbiont of Drosophila simulans wNo
Subsystem of KBase model GCF_000376585.1, a genome-scale metabolic model of Wolbachia endosymbiont of Drosophila simulans wNo. It holds 3 reactions.
The model file names no subsystems; reactions are grouped by the subsystem or pathway that their identifiers have in BiGG, VMH, KEGG or MetaCyc, so a group may be only a fragment of its pathway.

1. Acetyl-CoA:acetyl-CoA C-acetyltransferase, EC 2.3.1.9
   2 Acetyl-CoA -> CoA + Acetoacetyl-CoA  (cytosol)
   KEGG R00238

2. Fatty acid oxidation (double bond on odd num. carbon), peroxisomal
   6 NADH + 7 Acetyl-CoA + 5 H2O2 + 7 H+ -> 6 H2O + 6 NAD + 5 O2 + 6 CoA + Tetradecenoyl-CoA  (cytosol)

3. Fatty acid oxidation (double bond on odd num. carbon), peroxisomal
   8 NADH + 9 Acetyl-CoA + 7 H2O2 + 9 H+ -> 8 H2O + 8 NAD + 7 O2 + 8 CoA + Octadecenoyl-CoA  (cytosol)